Alcanivorax-pacificus (paromita98/RECONSTRUCTION-OF-GENOME-SCALE-METABOLIC-MODEL): ethylbenzene degradation (anaerobic)
Organism: Isoalcanivorax pacificus
19 reactions.

reaction | equation | compartment | EC | gene rule | PMID
rxn00598_c0: Succinyl-CoA:acetyl-CoA C-acyltransferase | CoA + 3-Oxoadipyl-CoA -> Acetyl-CoA + Succinyl-CoA | cytosol | 2.3.1.16 | - | -
rxn00676_c0: acetyl-CoA:propanoyl-CoA 2-C-acetyltransferase | Acetyl-CoA + Propionyl-CoA <-> CoA + 2-Methylacetoacetyl-CoA | cytosol | 2.3.1.16 | - | -
rxn00874_c0: butanoyl-CoA:acetyl-CoA C-butanoyltransferase | Acetyl-CoA + Butyryl-CoA <-> CoA + 3-Oxohexanoyl-CoA | cytosol | 2.3.1.16 | - | -
rxn02680_c0: Octanoyl-CoA:acetyl-CoA C-acyltransferase | Acetyl-CoA + Octanoyl-CoA <-> CoA + 3-Oxodecanoyl-CoA | cytosol | 2.3.1.16 | - | -
rxn02804_c0: myristoyl-CoA:acetylCoA C-myristoyltransferase | Acetyl-CoA + Myristoyl-CoA <-> CoA + 3-Oxopalmitoyl-CoA | cytosol | 2.3.1.16 | - | -
rxn03243_c0: Decanoyl-CoA:acetyl-CoA C-acyltransferase | Acetyl-CoA + Decanoyl-CoA <-> CoA + 3-Oxododecanoyl-CoA | cytosol | 2.3.1.16 | - | -
rxn03248_c0: Hexanoyl-CoA:acetyl-CoA C-acyltransferase | Acetyl-CoA + Hexanoyl-CoA <-> CoA + 3-Oxooctanoyl-CoA | cytosol | 2.3.1.16 | - | -
rxn03796_c0: rxn03796 | CoA + Benzoyl acetyl-CoA <-> H+ + Acetyl-CoA + Benzoyl-CoA | cytosol | 2.3.1.16 | - | -
rxn05831_c0: Acyl-CoA:acetyl-CoA C-acyltransferase | Acetyl-CoA + Acyl-CoA <-> CoA + 3-Oxoacyl-CoA | cytosol | 2.3.1.16 | - | -
rxn06510_c0: Lauroyl-CoA:acetyl-CoA C-acyltransferase | Acetyl-CoA + Lauroyl-CoA <-> CoA + 3-Oxotetradecanoyl-CoA | cytosol | 2.3.1.16 | - | -
rxn07681_c0: rxn07681 | Acetyl-CoA + OPC6-CoA <-> CoA + 3-Oxo-OPC8-CoA | cytosol | 2.3.1.16 | - | -
rxn07685_c0: rxn07685 | Acetyl-CoA + OPC4-CoA <-> CoA + 3-Oxo-OPC6-CoA | cytosol | 2.3.1.16 | - | -
rxn07689_c0: rxn07689 | Acetyl-CoA + (+)-7-Isojasmonic acid CoA <-> CoA + 3-Oxo-OPC4-CoA | cytosol | 2.3.1.16 | - | -
rxn07727_c0: rxn07727 | Acetyl-CoA + (4Z,7Z,10Z,13Z,16Z,19Z)-Docosahexaenoyl-CoA <-> CoA + (6Z,9Z,12Z,15Z,18Z,21Z)-3-Oxotetracosahexa-6,9,12,15,18,21-enoyl-CoA | cytosol | 2.3.1.16 | - | -
rxn07743_c0: rxn07743 | Acetyl-CoA + (4Z,7Z,10Z,13Z,16Z)-Docosapentaenoyl-CoA <-> CoA + (6Z,9Z,12Z,15Z,18Z)-3-Oxotetracosapenta-6,9,12,15,18-enoyl-CoA | cytosol | 2.3.1.16 | - | -
rxn07880_c0: 7-methyl-3-oxo-6-octenoyl-CoA:acetyl-CoA C-acyltransferase | CoA + 7-Methyl-3-oxo-6-octenoyl-CoA <-> Acetyl-CoA + 5-Methylhex-4-enoyl-CoA | cytosol | 2.3.1.16 | - | -
rxn07884_c0: 3-methylcrotonyl-CoA:acetyl-CoA C-acyltransferase | CoA + 5-Methyl-3-oxo-4-hexenoyl-CoA <-> H+ + Acetyl-CoA + Dimethylacryloyl-CoA | cytosol | 2.3.1.16 | - | -
rxn03288_c0: acetyl-CoA C-acyltransferase, putative / 3-ketoacyl-CoA thiolase, putative | CoA + 3alpha,7alpha-Dihydroxy-5beta-24-oxocholestanoyl-CoA -> Propionyl-CoA + Chenodeoxyglycocholoyl-CoA | cytosol | 2.3.1.16 | - | -
rxn08767_c0: 3-ketoacyl-CoA thiolase | CoA + 3-Oxostearoyl-CoA -> H+ + Acetyl-CoA + Palmitoyl-CoA | cytosol | 2.3.1.16 | - | -